One subsystem of 1305734.0 (lanl/friendlyNets), a genome-scale metabolic model of Polaromonas sp. EUR3 1.2.1: 5 reactions and 2 genes.
The model file names no subsystems; reactions are grouped by the subsystem or pathway that their identifiers have in BiGG, VMH, KEGG or MetaCyc, so a group may be only a fragment of its pathway.

1. dTTP:alpha-D-glucose-1-phosphate thymidylyltransferase, EC 2.7.7.24
   Glucose-1-phosphate + TTP -> dTDPglucose + PPi  (cytosol)
   Genes: MCZ8256221.1

2. dTDPglucose 4,6-hydro-lyase, EC 4.2.1.46
   dTDPglucose -> H2O + dTDP-4-oxo-6-deoxy-D-glucose  (cytosol)

3. dTDP-4-dehydro-6-deoxy-D-glucose 3,5-epimerase, EC 5.1.3.13
   dTDP-4-oxo-6-deoxy-D-glucose -> dTDP-4-oxo-L-rhamnose  (cytosol)

4. dTDP-6-deoxy-L-mannose:NADP+ 4-oxidoreductase, EC 1.1.1.133
   NADPH + H+ + dTDP-4-oxo-L-rhamnose -> NADP + dTDP-rhamnose  (cytosol)

5. 1D-myo-Inositol 3-phosphate phosphohydrolase, EC 3.1.3.25
   Inositol 3-phosphate + H2O -> Phosphate + L-Inositol  (cytosol)
   Genes: MCZ8254052.1

Subsystem: Streptomycin biosynthesis